One subsystem of Path2Models BMID000000141951, a genome-scale metabolic model of Lactobacillus plantarum (strain ATCC BAA-793 / NCIMB 8826 / WCFS1): 4 reactions and 6 genes.
The model assigns no subsystems; reactions are grouped by the KEGG pathway of their KEGG reaction, so a group may be only a fragment of its pathway. Arrows are two-way because the pipeline did not curate directions.

1. L-ribulose-5-phosphate 4-epimerase, EC 5.1.3.4
   D-xylulose 5-phosphate(2-) ⇌ L-ribulose 5-phosphate(2-)  (intracellular)
   Genes: lp_3555

2. 2,5-dioxopentanoate:NADP+ 5-oxidoreductase, EC 1.2.1.-, 1.2.1.26, 1.2.1.3
   H2O + NADP(+) + 2,5-dioxopentanoate ⇌ 2 H(+) + 2-oxoglutarate + NADPH  (intracellular)
   Genes: lp_0047

3. R07671, EC 2.7.1.69
   ascorbate + Protein N(pi)-phospho-L-histidine ⇌ Protein histidine + L-ascorbate-6-phosphate  (intracellular)
   Genes: lp_3137 or lp_3540 or lp_3541 or lp_3542

4. D-Glucuronolactone:NAD+ oxidoreductase, EC 1.2.1.3
   3 H(+) + NADH(2-) + D-glucarate ⇌ D-glucurono-6,3-lactone + 2 H2O + NAD(+)  (intracellular)
   Genes: lp_0047

Subsystem: Ascorbate and aldarate metabolism